# Cardiolipin Biosynthesis CL(12:0/15:0/i-18:0/i-19:0) (SMP0264966)

Organism: Mus musculus
Category: Metabolite Pathway / Metabolic

## Description
Cardiolipin (CL) is an important component of the inner mitochondrial membrane where it constitutes about 20% of the total lipid composition. It is essential for the optimal function of numerous enzymes that are involved in mitochondrial energy metabolism (Wikipedia). Cardiolipin biosynthesis occurs mainly in the mitochondria, but there also exists an alternative synthesis route for CDP-diacylglycerol that takes place in the endoplasmic reticulum. This second route may supplement this pathway. All membrane-localized enzymes are coloured dark green in the image. First, dihydroxyacetone phosphate (or glycerone phosphate) from glycolysis is used by the cytosolic enzyme glycerol-3-phosphate dehydrogenase [NAD(+)] to synthesize sn-glycerol 3-phosphate. Second, the mitochondrial outer membrane enzyme glycerol-3-phosphate acyltransferase esterifies an acyl-group to the sn-1 position of sn-glycerol 3-phosphate to form 1-acyl-sn-glycerol 3-phosphate (lysophosphatidic acid or LPA). Third, the enzyme 1-acyl-sn-glycerol-3-phosphate acyltransferase converts LPA into phosphatidic acid (PA or 1,2-diacyl-sn-glycerol 3-phosphate) by esterifying an acyl-group to the sn-2 position of the glycerol backbone. PA is then transferred to the inner mitochondrial membrane to continue cardiolipin synthesis. Fourth, magnesium-dependent phosphatidate cytidylyltransferase catalyzes the conversion of PA into CDP-diacylglycerol. Fifth, CDP-diacylglycerol--glycerol-3-phosphate 3-phosphatidyltransferase synthesizes phosphatidylglycerophosphate (PGP). Sixth, phosphatidylglycerophosphatase and protein-tyrosine phosphatase dephosphorylates PGP to form phosphatidylglycerol (PG). Last, cardiolipin synthase catalyzes the synthesis of cardiolipin by transferring a phosphatidyl group from a second CDP-diacylglycerol to PG. It requires a divalent metal cation cofactor.

## References
PMID 3027100, PMID 3755721, PMID 3015943, PMID 1721057, PMID 16682971, PMID 16141072